Glutathione metabolism in Bacteroides thetaiotaomicron
Subsystem of 818.23 (emmamglass/PATHGENN), a genome-scale metabolic model of Bacteroides thetaiotaomicron. It holds 8 reactions and 12 genes.
The model file names no subsystems; reactions are grouped by the subsystem or pathway that their identifiers have in BiGG, VMH, KEGG or MetaCyc, so a group may be only a fragment of its pathway.
Identifiers like hpaz:K756_11830 are KEGG genes, often of other species, which seem to stand in for this genome's matching genes.

1. (5-Glutamyl)-peptide:amino-acid 5-glutamyltransferase, EC 2.3.2.2
   R-S-Glutathione + H2O ⇌ R-S-Cysteinylglycine + L-Glutamate  (cytosol)
   Genes: hpaz:K756_11830

2. Glutathione Gamma-Glutamylaminopeptidase, EC 2.3.2.2, 3.4.19.13
   H2O + GSH ⇌ L-Glutamate + Cys-Gly  (cytosol)
   Genes: hpaz:K756_11830

3. L-cysteinylglycine dipeptidase, EC 3.4.11.1, 3.4.11.2, 3.4.11.23
   Cys-Gly + H2O ⇌ L-Cysteine + Glycine  (cytosol)
   Genes: selt:BCS37_04265 or bth:BT_1615 or bth:BT_4045 or nco:AAW31_09975 or asx:CDL62_03600 or cpaf:C6V80_02305

4. Cytosol Aminopeptidase, EC 3.4.11.1, 3.4.11.2, 3.4.11.23
   R-S-Cysteinylglycine + H2O ⇌ Glycine + R-S-Alanine  (cytosol)
   Genes: selt:BCS37_04265 or bth:BT_1615 or bth:BT_4045 or nco:AAW31_09975 or asx:CDL62_03600 or cpaf:C6V80_02305

5. Glutathione:L-Amino-Acid 5-Glutamyltransferase, EC 2.3.2.2
   L-Amino acid + GSH ⇌ (5-L-Glutamyl)-L-amino acid + Cys-Gly  (cytosol)
   Genes: hpaz:K756_11830

6. Isocitrate Dehydrogenase (Nadp+), EC 1.1.1.42
   NADP + Isocitrate → NADPH + CO2 + 2-Oxoglutarate  (cytosol)
   Genes: bth:BT_2071

7. GLUTATHIONE PEROXIDASE 6, EC 1.11.1.9
   H2O2 + 2 GSH → 2 H2O + Oxidized glutathione  (cytosol)
   Genes: hdn:Hden_1961 or apm:HIMB5_00006620 or btho:Btheta7330_04289

8. Glutathione Reductase (Nadph), EC 1.6.4.2, 1.8.1.7
   NADPH + H+ + Oxidized glutathione ⇌ NADP + 2 GSH  (cytosol)
   Genes: llm:llmg_2331